A KEGG organism pathway
Organism: Helicobacter pylori Shi169 (Prokaryotes > Bacteria > Campylobacterota > Helicobacter)
Derived from the reference map by orthology, which does not show that the pathway is active here.
Only part of this genome's gene assignments is listed here.

## Reaction sequence 1 (genes listed for only part of it)
1) CO2 + D-Ribulose 1,5-bisphosphate => 3-Phospho-D-glycerate. Reaction R00024.
2) 3-Phospho-D-glycerate => 3-Phospho-D-glyceroyl phosphate. ATP + 3-Phospho-D-glycerate <=> ADP + 3-Phospho-D-glyceroyl phosphate (R01512, EC 2.7.2.3). Catalysed by phosphoglycerate kinase: pgk (HPSH169_06685).
3) 3-Phospho-D-glyceroyl phosphate => D-Glyceraldehyde 3-phosphate. D-Glyceraldehyde 3-phosphate + Orthophosphate + NAD+ <=> 3-Phospho-D-glyceroyl phosphate + NADH + H+ (R01061, EC 1.2.1.12). Catalysed by glyceraldehyde 3-phosphate dehydrogenase (phosphorylating): HPSH169_04675, HPSH169_06690.
4) D-Glyceraldehyde 3-phosphate <=> Glycerone phosphate (R01015, EC 5.3.1.1). Catalysed by triosephosphate isomerase (TIM): tpiA (HPSH169_00955).
5) D-Glyceraldehyde 3-phosphate + Glycerone phosphate => D-Fructose 1,6-bisphosphate. D-Fructose 1,6-bisphosphate <=> Glycerone phosphate + D-Glyceraldehyde 3-phosphate (R01068, EC 4.1.2.13). Catalysed by fructose-bisphosphate aldolase, class II: HPSH169_00855.
6) D-Fructose 1,6-bisphosphate => D-Fructose 6-phosphate. D-Fructose 1,6-bisphosphate + H2O <=> D-Fructose 6-phosphate + Orthophosphate (R00762, EC 3.1.3.11). Catalysed by fructose-1,6-bisphosphatase I: HPSH169_07675.
7) D-Fructose 6-phosphate + D-Glyceraldehyde 3-phosphate <=> D-Erythrose 4-phosphate + D-Xylulose 5-phosphate (R01067, EC 2.2.1.1). Catalysed by transketolase: HPSH169_01980.
8) D-Erythrose 4-phosphate + Glycerone phosphate => Sedoheptulose 1,7-bisphosphate. Sedoheptulose 1,7-bisphosphate <=> Glycerone phosphate + D-Erythrose 4-phosphate (R01829, EC 4.1.2.13). Catalysed by fructose-bisphosphate aldolase, class II: HPSH169_00855.
9) From the product of step 7: D-Erythrose 4-phosphate + D-Fructose 6-phosphate => Sedoheptulose 7-phosphate + D-Glyceraldehyde 3-phosphate. Sedoheptulose 7-phosphate + D-Glyceraldehyde 3-phosphate <=> D-Erythrose 4-phosphate + D-Fructose 6-phosphate (R08575, EC 2.2.1.2). Catalysed by transaldolase: HPSH169_07365.
10) From the product of step 8: Sedoheptulose 1,7-bisphosphate => Sedoheptulose 7-phosphate. Reaction R01845.
11) Sedoheptulose 7-phosphate + D-Glyceraldehyde 3-phosphate <=> D-Ribose 5-phosphate + D-Xylulose 5-phosphate (R01641, EC 2.2.1.1). Catalysed by transketolase: HPSH169_01980.
12) D-Ribose 5-phosphate <=> D-Ribulose 5-phosphate (R01056, EC 5.3.1.6). Catalysed by ribose 5-phosphate isomerase B: HPSH169_02955.
13) From the product of step 11: D-Xylulose 5-phosphate => D-Ribulose 5-phosphate. D-Ribulose 5-phosphate <=> D-Xylulose 5-phosphate (R01529, EC 5.1.3.1). Catalysed by ribulose-phosphate 3-epimerase: HPSH169_07670.
14) D-Ribulose 5-phosphate => D-Ribulose 1,5-bisphosphate. Reaction R01523.

Name of this pathway: Carbon fixation in photosynthetic organisms - Helicobacter pylori Shi169
KEGG pathway hhq00710
Class: Metabolism > Energy metabolism
